A KEGG organism pathway
Organism: Heterocephalus glaber (naked mole-rat) (Eukaryotes > Animals > Mammals > Rodents)
Projected from a reference pathway through KEGG orthologs, so not all of it need apply to this organism.

[Reactions]
Sulfate => Adenylyl sulfate. ATP + Sulfate <=> Diphosphate + Adenylyl sulfate (R00529, EC 2.7.7.4). Catalysed by 3'-phosphoadenosine 5'-phosphosulfate synthase: Papss2 (101712205), Papss1 (101714839).
Adenylyl sulfate => 3'-Phosphoadenylyl sulfate. ATP + Adenylyl sulfate <=> ADP + 3'-Phosphoadenylyl sulfate (R00509, EC 2.7.1.25). Catalysed by 3'-phosphoadenosine 5'-phosphosulfate synthase: Papss2, Papss1.

Name of this pathway: Sulfur cycle - Heterocephalus glaber (naked mole-rat)
KEGG pathway hgl01320
Class: Pathway map
